Pathway: Nitrogen metabolism - Neisseria meningitidis Z2491 (serogroup A)
KEGG pathway nma00910
Organism: Neisseria meningitidis Z2491 (serogroup A) (Prokaryotes > Bacteria > Betaproteobacteria > Neisseria)
The steps and any description are KEGG's general ones. This genome's genes are matched to them by orthology.
Class: Metabolism > Energy metabolism

[Reactions]
  Nitrite => Nitric oxide. Nitric oxide + H2O + Ferricytochrome c <=> Nitrite + Ferrocytochrome c + H+ (R00783, EC 1.7.2.1). Catalysed by nitrite reductase (NO-forming): NMA1887.
  Nitrite => Nitric oxide. Nitric oxide + H2O + Oxidized azurin <=> Nitrite + Reduced azurin + H+ (R00785, EC 1.7.2.1). Catalysed by nitrite reductase (NO-forming): NMA1887.
  Nitric oxide => Nitrous oxide. 2 Nitric oxide + 2 Ferrocytochrome c + 2 H+ <=> Nitrous oxide + 2 Ferricytochrome c + H2O (R00294, EC 1.7.2.5). Catalysed by nitric oxide reductase subunit B: NMA1886.
  Ammonia => L-Glutamine. ATP + L-Glutamate + Ammonia <=> ADP + Orthophosphate + L-Glutamine (R00253, EC 6.3.1.2). Catalysed by glutamine synthetase: NMA2128.
  L-Glutamate <=> Ammonia. L-Glutamate + NAD+ + H2O <=> 2-Oxoglutarate + Ammonia + NADH + H+ (R00243, EC 1.4.1.2). Catalysed by glutamate dehydrogenase: NMA1687.
  L-Glutamate <=> Ammonia. L-Glutamate + NADP+ + H2O <=> 2-Oxoglutarate + Ammonia + NADPH + H+ (R00248, EC 1.4.1.4). Catalysed by glutamate dehydrogenase (NADP+): NMA1964.
  CO2 => HCO3-. HCO3- + H+ <=> CO2 + H2O (R10092, EC 4.2.1.1). Catalysed by carbonic anhydrase: NMA0415.
  2-Nitropropane => Nitrite. Ethylnitronate + Oxygen + Reduced FMN <=> Acetaldehyde + Nitrite + FMN + H2O (R00025, EC 1.13.12.16). Catalysed by nitronate monooxygenase: NMA1666.
